One subsystem of AGORA2 Enterococcus faecalis TX0104, a genome-scale metabolic model of Enterococcus faecalis TX0104, version 2.01: 3 reactions and 2 genes.

1. Cobinamide adenyltransferase, EC 2.5.1.17
   ATP + Cobinamide + proton ⇌ Adenosyl cobinamide + triphosphate(5-)  (cytosol)
   Genes: 491074.3.peg.253
   MetaNetX MNXR81868

2. cob(I)alamin adenosyltransferase, EC 2.5.1.17
   ATP + Cob(I)alamin + proton ⇌ Adenosylcobalamin + triphosphate(5-)  (cytosol)
   Genes: 491074.3.peg.253
   MetaNetX MNXR81874

3. cob(I)yrinic acid a,c-diamide adenosyltransferase, EC 2.5.1.17
   ATP + Cob(I)yrinate a,c diamide + proton → Adenosyl cobyrinate diamide + triphosphate(5-)  (cytosol)
   Genes: 491074.3.253_31.peg
   MetaNetX MNXR82082

Genes: 491074.3.peg.253, 491074.3.253_31.peg

Subsystem: Vitamin B12 metabolism